Pentose and glucuronate interconversions in Treponema pallidum (strain Nichols)
Subsystem of Path2Models BMID000000140597, a genome-scale metabolic model of Treponema pallidum (strain Nichols). It holds 1 reaction and 1 gene.
The model assigns no subsystems; reactions are grouped by the KEGG pathway of their KEGG reaction, so a group may be only a fragment of its pathway. Arrows are two-way because the pipeline did not curate directions.

1. D-Ribulose-5-phosphate 3-epimerase, EC 5.1.3.1
   D-xylulose 5-phosphate(2-) <-> D-ribulose 5-phosphate(2-)  (intracellular)
   Genes: TP0945